sedoheptulose bisphosphate bypass in an organism or community that the file does not name
Subsystem of output (mishakula-group/BioEMMA_article), a genome-scale metabolic model of an organism or community that the file does not name. It holds 4 reactions and 2 genes.

- D-fructose-1,6-bisphosphate <=> Glycerone-phosphate + Glyceraldehyde3-phosphate in the cytosol. D-fructose-1,6-bisphosphate D-glyceraldehyde-3-phosphate-lyase (glycerone-phosphate-forming) (EC 4.1.2.13, 4.1.2.7), encoded by GJPNBCKF_02391 or GJPNBCKF_02575.
- Sedoheptulose 1,7-bisphosphate <=> Glycerone-phosphate + D-Erythrose4-phosphate in the cytosol. Sedoheptulose 1,7-bisphosphate D-glyceraldehyde-3-phosphate-lyase (EC 4.1.2.13, 4.1.2.7), encoded by GJPNBCKF_02391 or GJPNBCKF_02575.
- D-fructose-1-phosphate <=> Glycerone-phosphate + D-Glyceraldehyde in the cytosol. D-Fructose 1-phosphate D-glyceraldehyde-3-phosphate-lyase (EC 4.1.2.13, 4.1.2.7), encoded by GJPNBCKF_02391 or GJPNBCKF_02575.
- 1,6-di-O-phosphonato-beta-D-fructofuranose <=> Glycerone-phosphate + Glyceraldehyde3-phosphate in the cytosol. beta-D-fructose-1,6-bisphosphate D-glyceraldehyde-3-phosphate-lyase (glycerone-phosphate-forming) (EC 4.1.2.13, 4.1.2.7), encoded by GJPNBCKF_02391 or GJPNBCKF_02575.